Pathway: Metabolic pathways - Virgibacillus sp. SK37 (part 1 of 7)
KEGG pathway vir01100
Organism: Virgibacillus sp. SK37 (Prokaryotes > Bacteria > Bacilli > Virgibacillus)
The steps and any description are KEGG's general ones. This genome's genes are matched to them by orthology.
Class: Pathway map

Fatty acid biosynthesis, elongation (module M00083, complete in this genome)
(1) Acetyl-[acyl-carrier protein] + Malonyl-[acyl-carrier protein] <=> Acetoacetyl-[acp]. Acetyl-[acyl-carrier protein] + Malonyl-[acyl-carrier protein] <=> Acetoacetyl-[acp] + CO2 + Acyl-carrier protein (R04355, EC 2.3.1.179). Catalysed by 3-oxoacyl-[acyl-carrier-protein] synthase II: X953_05505.
(2) Acetoacetyl-[acp] <=> (3R)-3-Hydroxybutanoyl-[acyl-carrier protein]. (3R)-3-Hydroxybutanoyl-[acyl-carrier protein] + NADP+ <=> Acetoacetyl-[acp] + NADPH + H+ (R04533, EC 1.1.1.100). Catalysed by 3-oxoacyl-[acyl-carrier protein] reductase: X953_02070, fabG (X953_11580), X953_12110, X953_15450, X953_15735, X953_19195.
(3) (3R)-3-Hydroxybutanoyl-[acyl-carrier protein] <=> But-2-enoyl-[acyl-carrier protein]. (3R)-3-Hydroxybutanoyl-[acyl-carrier protein] <=> But-2-enoyl-[acyl-carrier protein] + H2O (R04428, EC 4.2.1.59). Catalysed by 3-hydroxyacyl-[acyl-carrier-protein] dehydratase: X953_17145.
(4) But-2-enoyl-[acyl-carrier protein] <=> Butyryl-[acp]. Butyryl-[acp] + NAD+ <=> But-2-enoyl-[acyl-carrier protein] + NADH + H+ (R04429, EC 1.3.1.9). Catalysed by enoyl-[acyl-carrier protein] reductase I: X953_01175. Alternatively: Butyryl-[acp] + NADP+ <=> But-2-enoyl-[acyl-carrier protein] + NADPH + H+ (R04430, EC 1.3.1.10). Catalysed by enoyl-[acyl-carrier protein] reductase I: X953_01175.
(5) Butyryl-[acp] + Malonyl-[acyl-carrier protein] <=> 3-Oxohexanoyl-[acp]. Butyryl-[acp] + Malonyl-[acyl-carrier protein] <=> 3-Oxohexanoyl-[acp] + CO2 + Acyl-carrier protein (R04952, EC 2.3.1.179). Catalysed by 3-oxoacyl-[acyl-carrier-protein] synthase II: X953_05505.
(6) 3-Oxohexanoyl-[acp] <=> (3R)-3-Hydroxyhexanoyl-[acyl-carrier protein]. (3R)-3-Hydroxyhexanoyl-[acyl-carrier protein] + NADP+ <=> 3-Oxohexanoyl-[acp] + NADPH + H+ (R04953, EC 1.1.1.100). Catalysed by 3-oxoacyl-[acyl-carrier protein] reductase: X953_02070, fabG, X953_12110, X953_15450, X953_15735, X953_19195.
(7) (3R)-3-Hydroxyhexanoyl-[acyl-carrier protein] <=> trans-Hex-2-enoyl-[acp]. (3R)-3-Hydroxyhexanoyl-[acyl-carrier protein] <=> trans-Hex-2-enoyl-[acp] + H2O (R04954, EC 4.2.1.59). Catalysed by 3-hydroxyacyl-[acyl-carrier-protein] dehydratase: X953_17145.
(8) trans-Hex-2-enoyl-[acp] <=> Hexanoyl-[acp]. Hexanoyl-[acp] + NAD+ <=> trans-Hex-2-enoyl-[acp] + NADH + H+ (R04955, EC 1.3.1.9). Catalysed by enoyl-[acyl-carrier protein] reductase I: X953_01175. Alternatively: Hexanoyl-[acp] + NADP+ <=> trans-Hex-2-enoyl-[acp] + NADPH + H+ (R04956, EC 1.3.1.10). Catalysed by enoyl-[acyl-carrier protein] reductase I: X953_01175.
(9) Hexanoyl-[acp] + Malonyl-[acyl-carrier protein] <=> 3-Oxooctanoyl-[acp]. Hexanoyl-[acp] + Malonyl-[acyl-carrier protein] <=> 3-Oxooctanoyl-[acp] + CO2 + Acyl-carrier protein (R04957, EC 2.3.1.179). Catalysed by 3-oxoacyl-[acyl-carrier-protein] synthase II: X953_05505.
(10) 3-Oxooctanoyl-[acp] <=> (3R)-3-Hydroxyoctanoyl-[acyl-carrier protein]. (3R)-3-Hydroxyoctanoyl-[acyl-carrier protein] + NADP+ <=> 3-Oxooctanoyl-[acp] + NADPH + H+ (R04536, EC 1.1.1.100). Catalysed by 3-oxoacyl-[acyl-carrier protein] reductase: X953_02070, fabG, X953_12110, X953_15450, X953_15735, X953_19195.
(11) (3R)-3-Hydroxyoctanoyl-[acyl-carrier protein] <=> trans-Oct-2-enoyl-[acp]. (3R)-3-Hydroxyoctanoyl-[acyl-carrier protein] <=> trans-Oct-2-enoyl-[acp] + H2O (R04537, EC 4.2.1.59). Catalysed by 3-hydroxyacyl-[acyl-carrier-protein] dehydratase: X953_17145.
(12) trans-Oct-2-enoyl-[acp] <=> Octanoyl-[acp]. Octanoyl-[acp] + NAD+ <=> trans-Oct-2-enoyl-[acp] + NADH + H+ (R04958, EC 1.3.1.9). Catalysed by enoyl-[acyl-carrier protein] reductase I: X953_01175. Alternatively: Octanoyl-[acp] + NADP+ <=> trans-Oct-2-enoyl-[acp] + NADPH + H+ (R04959, EC 1.3.1.10). Catalysed by enoyl-[acyl-carrier protein] reductase I: X953_01175.
(13) Octanoyl-[acp] + Malonyl-[acyl-carrier protein] <=> 3-Oxodecanoyl-[acp]. Octanoyl-[acp] + Malonyl-[acyl-carrier protein] <=> 3-Oxodecanoyl-[acp] + CO2 + Acyl-carrier protein (R04960, EC 2.3.1.179). Catalysed by 3-oxoacyl-[acyl-carrier-protein] synthase II: X953_05505.
(14) 3-Oxodecanoyl-[acp] <=> (3R)-3-Hydroxydecanoyl-[acyl-carrier protein]. (3R)-3-Hydroxydecanoyl-[acyl-carrier protein] + NADP+ <=> 3-Oxodecanoyl-[acp] + NADPH (R04534, EC 1.1.1.100). Catalysed by 3-oxoacyl-[acyl-carrier protein] reductase: X953_02070, fabG, X953_12110, X953_15450, X953_15735, X953_19195.
(15) (3R)-3-Hydroxydecanoyl-[acyl-carrier protein] <=> trans-Dec-2-enoyl-[acp]. (3R)-3-Hydroxydecanoyl-[acyl-carrier protein] <=> trans-Dec-2-enoyl-[acp] + H2O (R04535, EC 4.2.1.59). Catalysed by 3-hydroxyacyl-[acyl-carrier-protein] dehydratase: X953_17145.
(16) trans-Dec-2-enoyl-[acp] <=> Decanoyl-[acp]. Decanoyl-[acp] + NAD+ <=> trans-Dec-2-enoyl-[acp] + NADH + H+ (R04961, EC 1.3.1.9). Catalysed by enoyl-[acyl-carrier protein] reductase I: X953_01175. Alternatively: Decanoyl-[acp] + NADP+ <=> trans-Dec-2-enoyl-[acp] + NADPH + H+ (R04962, EC 1.3.1.10). Catalysed by enoyl-[acyl-carrier protein] reductase I: X953_01175.
(17) Decanoyl-[acp] + Malonyl-[acyl-carrier protein] <=> 3-Oxododecanoyl-[acp]. Decanoyl-[acp] + Malonyl-[acyl-carrier protein] <=> 3-Oxododecanoyl-[acp] + CO2 + Acyl-carrier protein (R04963, EC 2.3.1.179). Catalysed by 3-oxoacyl-[acyl-carrier-protein] synthase II: X953_05505.
(18) 3-Oxododecanoyl-[acp] <=> (3R)-3-Hydroxydodecanoyl-[acyl-carrier protein]. (3R)-3-Hydroxydodecanoyl-[acyl-carrier protein] + NADP+ <=> 3-Oxododecanoyl-[acp] + NADPH + H+ (R04964, EC 1.1.1.100). Catalysed by 3-oxoacyl-[acyl-carrier protein] reductase: X953_02070, fabG, X953_12110, X953_15450, X953_15735, X953_19195.
(19) (3R)-3-Hydroxydodecanoyl-[acyl-carrier protein] <=> trans-Dodec-2-enoyl-[acp]. (3R)-3-Hydroxydodecanoyl-[acyl-carrier protein] <=> trans-Dodec-2-enoyl-[acp] + H2O (R04965, EC 4.2.1.59). Catalysed by 3-hydroxyacyl-[acyl-carrier-protein] dehydratase: X953_17145.
(20) trans-Dodec-2-enoyl-[acp] <=> Dodecanoyl-[acyl-carrier protein]. Dodecanoyl-[acyl-carrier protein] + NAD+ <=> trans-Dodec-2-enoyl-[acp] + NADH + H+ (R04724, EC 1.3.1.9). Catalysed by enoyl-[acyl-carrier protein] reductase I: X953_01175. Alternatively: Dodecanoyl-[acyl-carrier protein] + NADP+ <=> trans-Dodec-2-enoyl-[acp] + NADPH + H+ (R04725, EC 1.3.1.10). Catalysed by enoyl-[acyl-carrier protein] reductase I: X953_01175.
(21) Dodecanoyl-[acyl-carrier protein] + Malonyl-[acyl-carrier protein] <=> 3-Oxotetradecanoyl-[acp]. Dodecanoyl-[acyl-carrier protein] + Malonyl-[acyl-carrier protein] <=> 3-Oxotetradecanoyl-[acp] + CO2 + Acyl-carrier protein (R04726, EC 2.3.1.179). Catalysed by 3-oxoacyl-[acyl-carrier-protein] synthase II: X953_05505.
(22) 3-Oxotetradecanoyl-[acp] <=> (3R)-3-Hydroxytetradecanoyl-[acyl-carrier protein]. (3R)-3-Hydroxytetradecanoyl-[acyl-carrier protein] + NADP+ <=> 3-Oxotetradecanoyl-[acp] + NADPH + H+ (R04566, EC 1.1.1.100). Catalysed by 3-oxoacyl-[acyl-carrier protein] reductase: X953_02070, fabG, X953_12110, X953_15450, X953_15735, X953_19195.
(23) (3R)-3-Hydroxytetradecanoyl-[acyl-carrier protein] <=> trans-Tetradec-2-enoyl-[acp]. (3R)-3-Hydroxytetradecanoyl-[acyl-carrier protein] <=> trans-Tetradec-2-enoyl-[acp] + H2O (R04568, EC 4.2.1.59). Catalysed by 3-hydroxyacyl-[acyl-carrier-protein] dehydratase: X953_17145.
(24) trans-Tetradec-2-enoyl-[acp] <=> Tetradecanoyl-[acp]. Tetradecanoyl-[acp] + NAD+ <=> trans-Tetradec-2-enoyl-[acp] + NADH + H+ (R04966, EC 1.3.1.9). Catalysed by enoyl-[acyl-carrier protein] reductase I: X953_01175. Alternatively: Tetradecanoyl-[acp] + NADP+ <=> trans-Tetradec-2-enoyl-[acp] + NADPH + H+ (R04967, EC 1.3.1.10). Catalysed by enoyl-[acyl-carrier protein] reductase I: X953_01175.
(25) Tetradecanoyl-[acp] + Malonyl-[acyl-carrier protein] <=> 3-Oxohexadecanoyl-[acp]. Tetradecanoyl-[acp] + Malonyl-[acyl-carrier protein] <=> 3-Oxohexadecanoyl-[acp] + CO2 + Acyl-carrier protein (R04968, EC 2.3.1.179). Catalysed by 3-oxoacyl-[acyl-carrier-protein] synthase II: X953_05505.
(26) 3-Oxohexadecanoyl-[acp] <=> (3R)-3-Hydroxypalmitoyl-[acyl-carrier protein]. (3R)-3-Hydroxypalmitoyl-[acyl-carrier protein] + NADP+ <=> 3-Oxohexadecanoyl-[acp] + NADPH + H+ (R04543, EC 1.1.1.100). Catalysed by 3-oxoacyl-[acyl-carrier protein] reductase: X953_02070, fabG, X953_12110, X953_15450, X953_15735, X953_19195.
(27) (3R)-3-Hydroxypalmitoyl-[acyl-carrier protein] <=> trans-Hexadec-2-enoyl-[acp]. (3R)-3-Hydroxypalmitoyl-[acyl-carrier protein] <=> trans-Hexadec-2-enoyl-[acp] + H2O (R04544, EC 4.2.1.59). Catalysed by 3-hydroxyacyl-[acyl-carrier-protein] dehydratase: X953_17145.
(28) trans-Hexadec-2-enoyl-[acp] <=> Hexadecanoyl-[acp]. Hexadecanoyl-[acp] + NAD+ <=> trans-Hexadec-2-enoyl-[acp] + NADH + H+ (R04969, EC 1.3.1.9). Catalysed by enoyl-[acyl-carrier protein] reductase I: X953_01175. Alternatively: Hexadecanoyl-[acp] + NADP+ <=> trans-Hexadec-2-enoyl-[acp] + NADPH + H+ (R04970, EC 1.3.1.10). Catalysed by enoyl-[acyl-carrier protein] reductase I: X953_01175.

beta-Oxidation (module M00087, complete in this genome)
(1) Palmitoyl-CoA <=> trans-Hexadec-2-enoyl-CoA. Palmitoyl-CoA + FAD <=> trans-Hexadec-2-enoyl-CoA + FADH2 (R01279, EC 1.3.8.7). Catalysed by acyl-CoA dehydrogenase: X953_18725.
(2) trans-Hexadec-2-enoyl-CoA <=> (S)-3-Hydroxyhexadecanoyl-CoA. (S)-3-Hydroxyhexadecanoyl-CoA <=> trans-Hexadec-2-enoyl-CoA + H2O (R04738, EC 4.2.1.17). Catalysed by enoyl-CoA hydratase: X953_08940.
(3) (S)-3-Hydroxyhexadecanoyl-CoA <=> 3-Oxopalmitoyl-CoA. (S)-3-Hydroxyhexadecanoyl-CoA + NAD+ <=> 3-Oxopalmitoyl-CoA + NADH + H+ (R04737, EC 1.1.1.35). Catalysed by 3-hydroxyacyl-CoA dehydrogenase: X953_13595.
(4) 3-Oxopalmitoyl-CoA <=> Tetradecanoyl-CoA + Acetyl-CoA. Tetradecanoyl-CoA + Acetyl-CoA <=> CoA + 3-Oxopalmitoyl-CoA (R03991, EC 2.3.1.16). Catalysed by acetyl-CoA acyltransferase: X953_02890, X953_13590.
(5) Tetradecanoyl-CoA <=> trans-Tetradec-2-enoyl-CoA. Tetradecanoyl-CoA + FAD <=> trans-Tetradec-2-enoyl-CoA + FADH2 (R03990, EC 1.3.8.7). Catalysed by acyl-CoA dehydrogenase: X953_18725.
(6) trans-Tetradec-2-enoyl-CoA <=> (S)-3-Hydroxytetradecanoyl-CoA. (S)-3-Hydroxytetradecanoyl-CoA <=> trans-Tetradec-2-enoyl-CoA + H2O (R04740, EC 4.2.1.17). Catalysed by enoyl-CoA hydratase: X953_08940.
(7) (S)-3-Hydroxytetradecanoyl-CoA <=> 3-Oxotetradecanoyl-CoA. (S)-3-Hydroxytetradecanoyl-CoA + NAD+ <=> 3-Oxotetradecanoyl-CoA + NADH (R04739, EC 1.1.1.35). Catalysed by 3-hydroxyacyl-CoA dehydrogenase: X953_13595.
(8) 3-Oxotetradecanoyl-CoA <=> Lauroyl-CoA + Acetyl-CoA. Lauroyl-CoA + Acetyl-CoA <=> CoA + 3-Oxotetradecanoyl-CoA (R03858, EC 2.3.1.16). Catalysed by acetyl-CoA acyltransferase: X953_02890, X953_13590.
(9) Lauroyl-CoA <=> 2-trans-Dodecenoyl-CoA. Lauroyl-CoA + FAD <=> 2-trans-Dodecenoyl-CoA + FADH2 (R03857, EC 1.3.8.7). Catalysed by acyl-CoA dehydrogenase: X953_18725.
(10) 2-trans-Dodecenoyl-CoA <=> (S)-3-Hydroxydodecanoyl-CoA. (S)-3-Hydroxydodecanoyl-CoA <=> 2-trans-Dodecenoyl-CoA + H2O (R04170, EC 4.2.1.17). Catalysed by enoyl-CoA hydratase: X953_08940.
(11) (S)-3-Hydroxydodecanoyl-CoA <=> 3-Oxododecanoyl-CoA. (S)-3-Hydroxydodecanoyl-CoA + NAD+ <=> 3-Oxododecanoyl-CoA + NADH + H+ (R04741, EC 1.1.1.35). Catalysed by 3-hydroxyacyl-CoA dehydrogenase: X953_13595.
(12) 3-Oxododecanoyl-CoA <=> Decanoyl-CoA + Acetyl-CoA. Decanoyl-CoA + Acetyl-CoA <=> CoA + 3-Oxododecanoyl-CoA (R04742, EC 2.3.1.16). Catalysed by acetyl-CoA acyltransferase: X953_02890, X953_13590.
(13) Decanoyl-CoA <=> trans-Dec-2-enoyl-CoA. Decanoyl-CoA + FAD <=> trans-Dec-2-enoyl-CoA + FADH2 (R04754, EC 1.3.8.7). Catalysed by acyl-CoA dehydrogenase: X953_18725.
(14) trans-Dec-2-enoyl-CoA <=> (S)-Hydroxydecanoyl-CoA. (S)-Hydroxydecanoyl-CoA <=> trans-Dec-2-enoyl-CoA + H2O (R04744, EC 4.2.1.17). Catalysed by enoyl-CoA hydratase: X953_08940.
(15) (S)-Hydroxydecanoyl-CoA <=> 3-Oxodecanoyl-CoA. (S)-Hydroxydecanoyl-CoA + NAD+ <=> 3-Oxodecanoyl-CoA + NADH + H+ (R04743, EC 1.1.1.35). Catalysed by 3-hydroxyacyl-CoA dehydrogenase: X953_13595.
(16) 3-Oxodecanoyl-CoA <=> Octanoyl-CoA + Acetyl-CoA. Octanoyl-CoA + Acetyl-CoA <=> CoA + 3-Oxodecanoyl-CoA (R03778, EC 2.3.1.16). Catalysed by acetyl-CoA acyltransferase: X953_02890, X953_13590.
(17) Octanoyl-CoA <=> trans-Oct-2-enoyl-CoA. Octanoyl-CoA + FAD <=> trans-Oct-2-enoyl-CoA + FADH2 (R03777, EC 1.3.8.7). Catalysed by acyl-CoA dehydrogenase: X953_18725.
(18) trans-Oct-2-enoyl-CoA <=> (S)-3-Hydroxyoctanoyl-CoA. (S)-3-Hydroxyoctanoyl-CoA <=> trans-Oct-2-enoyl-CoA + H2O (R04746, EC 4.2.1.17). Catalysed by enoyl-CoA hydratase: X953_08940.
(19) (S)-3-Hydroxyoctanoyl-CoA <=> 3-Oxooctanoyl-CoA. (S)-3-Hydroxyoctanoyl-CoA + NAD+ <=> 3-Oxooctanoyl-CoA + NADH + H+ (R04745, EC 1.1.1.35). Catalysed by 3-hydroxyacyl-CoA dehydrogenase: X953_13595.
(20) 3-Oxooctanoyl-CoA <=> Hexanoyl-CoA + Acetyl-CoA. Hexanoyl-CoA + Acetyl-CoA <=> CoA + 3-Oxooctanoyl-CoA (R04747, EC 2.3.1.16). Catalysed by acetyl-CoA acyltransferase: X953_02890, X953_13590.
(21) Hexanoyl-CoA <=> trans-Hex-2-enoyl-CoA. Hexanoyl-CoA + FAD <=> trans-Hex-2-enoyl-CoA + FADH2 (R04751, EC 1.3.8.1, 1.3.8.7). Catalysed by butyryl-CoA dehydrogenase: X953_17465; acyl-CoA dehydrogenase: X953_18725.
(22) trans-Hex-2-enoyl-CoA <=> (S)-Hydroxyhexanoyl-CoA. Reaction R04749. No gene is listed for this step.
(23) (S)-Hydroxyhexanoyl-CoA <=> 3-Oxohexanoyl-CoA. (S)-Hydroxyhexanoyl-CoA + NAD+ <=> 3-Oxohexanoyl-CoA + NADH + H+ (R04748, EC 1.1.1.35). Catalysed by 3-hydroxyacyl-CoA dehydrogenase: X953_13595.
(24) 3-Oxohexanoyl-CoA <=> Butanoyl-CoA + Acetyl-CoA. Acetyl-CoA + Butanoyl-CoA <=> CoA + 3-Oxohexanoyl-CoA (R01177, EC 2.3.1.16, 2.3.1.9). Catalysed by acetyl-CoA C-acetyltransferase: X953_17480; acetyl-CoA acyltransferase: X953_02890, X953_13590.
(25) Butanoyl-CoA <=> Crotonoyl-CoA. Butanoyl-CoA + FAD <=> FADH2 + Crotonoyl-CoA (R01175, EC 1.3.8.1, 1.3.8.7). Catalysed by butyryl-CoA dehydrogenase: X953_17465; acyl-CoA dehydrogenase: X953_18725.
(26) Crotonoyl-CoA <=> (S)-3-Hydroxybutanoyl-CoA. (S)-3-Hydroxybutanoyl-CoA <=> Crotonoyl-CoA + H2O (R03026, EC 4.2.1.150, 4.2.1.17). Catalysed by short-chain-enoyl-CoA hydratase: X953_11300, X953_18680; enoyl-CoA hydratase: X953_08940.
(27) (S)-3-Hydroxybutanoyl-CoA <=> Acetoacetyl-CoA. (S)-3-Hydroxybutanoyl-CoA + NAD+ <=> Acetoacetyl-CoA + NADH + H+ (R01975, EC 1.1.1.35). Catalysed by 3-hydroxyacyl-CoA dehydrogenase: X953_13595.
(28) Acetoacetyl-CoA <=> Acetyl-CoA. 2 Acetyl-CoA <=> CoA + Acetoacetyl-CoA (R00238, EC 2.3.1.16, 2.3.1.9). Catalysed by acetyl-CoA C-acetyltransferase: X953_17480; acetyl-CoA acyltransferase: X953_02890, X953_13590.

Pentose phosphate pathway (Pentose phosphate cycle) (module M00004, complete in this genome)
(1) beta-D-Glucose 6-phosphate <=> D-Glucono-1,5-lactone 6-phosphate. beta-D-Glucose 6-phosphate + NADP+ <=> D-Glucono-1,5-lactone 6-phosphate + NADPH + H+ (R02736, EC 1.1.1.363, 1.1.1.49). Catalysed by glucose-6-phosphate 1-dehydrogenase: X953_17105. Alternatively: beta-D-Glucose 6-phosphate + NAD+ <=> D-Glucono-1,5-lactone 6-phosphate + NADH + H+ (R10907, EC 1.1.1.363). Catalysed by glucose-6-phosphate 1-dehydrogenase: X953_17105.
(2) D-Glucono-1,5-lactone 6-phosphate <=> 6-Phospho-D-gluconate. D-Glucono-1,5-lactone 6-phosphate + H2O <=> 6-Phospho-D-gluconate (R02035, EC 3.1.1.31). Catalysed by 6-phosphogluconolactonase: X953_15040.
(3) 6-Phospho-D-gluconate <=> D-Ribulose 5-phosphate. 6-Phospho-D-gluconate + NADP+ <=> D-Ribulose 5-phosphate + CO2 + NADPH + H+ (R01528, EC 1.1.1.44). Catalysed by 6-phosphogluconate dehydrogenase: X953_17030, X953_17885. Alternatively: 6-Phospho-D-gluconate + NAD+ <=> D-Ribulose 5-phosphate + CO2 + NADH + H+ (R10221, EC 1.1.1.343). Catalysed by 6-phosphogluconate dehydrogenase: X953_17030, X953_17885.
(4) D-Ribulose 5-phosphate <=> D-Xylulose 5-phosphate (R01529, EC 5.1.3.1). Catalysed by ribulose-phosphate 3-epimerase: X953_12175.
(5) From the product of step 3: D-Ribulose 5-phosphate <=> D-Ribose 5-phosphate. D-Ribose 5-phosphate <=> D-Ribulose 5-phosphate (R01056, EC 5.3.1.6). Catalysed by ribose 5-phosphate isomerase A: X953_14595; ribose 5-phosphate isomerase B: X953_17340.
(6) D-Ribose 5-phosphate + D-Xylulose 5-phosphate <=> Sedoheptulose 7-phosphate + D-Glyceraldehyde 3-phosphate. Sedoheptulose 7-phosphate + D-Glyceraldehyde 3-phosphate <=> D-Ribose 5-phosphate + D-Xylulose 5-phosphate (R01641, EC 2.2.1.1). Catalysed by transketolase: X953_11440.
(7) Sedoheptulose 7-phosphate + D-Glyceraldehyde 3-phosphate <=> D-Erythrose 4-phosphate + D-Fructose 6-phosphate (R08575, EC 2.2.1.2). Catalysed by transaldolase: X953_17415.
(8) D-Erythrose 4-phosphate + D-Xylulose 5-phosphate <=> D-Fructose 6-phosphate + D-Glyceraldehyde 3-phosphate. D-Fructose 6-phosphate + D-Glyceraldehyde 3-phosphate <=> D-Erythrose 4-phosphate + D-Xylulose 5-phosphate (R01067, EC 2.2.1.1). Catalysed by transketolase: X953_11440.
(9) D-Fructose 6-phosphate <=> alpha-D-Glucose 6-phosphate. alpha-D-Glucose 6-phosphate <=> D-Fructose 6-phosphate (R13199, EC 5.3.1.9). Catalysed by glucose-6-phosphate isomerase: pgi (X953_13340).
(10) alpha-D-Glucose 6-phosphate <=> beta-D-Glucose 6-phosphate (R02739, EC 5.3.1.9). Catalysed by glucose-6-phosphate isomerase: pgi.

Valine/isoleucine biosynthesis, pyruvate => valine / 2-oxobutanoate => isoleucine (module M00019, complete in this genome)
(1) Pyruvate <=> (S)-2-Acetolactate. (S)-2-Acetolactate + CO2 <=> 2 Pyruvate (R00226, EC 2.2.1.6). Catalysed by acetolactate synthase I/II/III large subunit: X953_03815, X953_14715; acetolactate synthase I/III small subunit: X953_14710.
(2) (S)-2-Acetolactate <=> 3-Hydroxy-3-methyl-2-oxobutanoic acid (R05071, EC 1.1.1.86). Catalysed by ketol-acid reductoisomerase: X953_14705.
(3) 3-Hydroxy-3-methyl-2-oxobutanoic acid => (R)-2,3-Dihydroxy-3-methylbutanoate. (R)-2,3-Dihydroxy-3-methylbutanoate + NADP+ <=> 3-Hydroxy-3-methyl-2-oxobutanoic acid + NADPH + H+ (R04440, EC 1.1.1.86). Catalysed by ketol-acid reductoisomerase: X953_14705.
- Alternative to steps 2-3: (S)-2-Acetolactate => (R)-2,3-Dihydroxy-3-methylbutanoate. (R)-2,3-Dihydroxy-3-methylbutanoate + NADP+ <=> (S)-2-Acetolactate + NADPH + H+ (R04439, EC 1.1.1.86). Catalysed by ketol-acid reductoisomerase: X953_14705.
(4) (R)-2,3-Dihydroxy-3-methylbutanoate <=> 3-Methyl-2-oxobutanoic acid. (R)-2,3-Dihydroxy-3-methylbutanoate <=> 3-Methyl-2-oxobutanoic acid + H2O (R04441, EC 4.2.1.9). Catalysed by dihydroxy-acid dehydratase: X953_14720.
(5) 3-Methyl-2-oxobutanoic acid <=> L-Valine. L-Valine + 2-Oxoglutarate <=> 3-Methyl-2-oxobutanoic acid + L-Glutamate (R01214, EC 2.6.1.42). Catalysed by branched-chain amino acid aminotransferase: X953_04610.
(6) New starting compound: 2-Oxobutanoate <=> (S)-2-Aceto-2-hydroxybutanoate. Pyruvate + 2-Oxobutanoate <=> (S)-2-Aceto-2-hydroxybutanoate + CO2 (R08648, EC 2.2.1.6). Catalysed by acetolactate synthase I/II/III large subunit: X953_03815, X953_14715; acetolactate synthase I/III small subunit: X953_14710.
(7) (S)-2-Aceto-2-hydroxybutanoate <=> (R)-3-Hydroxy-3-methyl-2-oxopentanoate (R05069, EC 1.1.1.86). Catalysed by ketol-acid reductoisomerase: X953_14705.
(8) (R)-3-Hydroxy-3-methyl-2-oxopentanoate => (R)-2,3-Dihydroxy-3-methylpentanoate. (R)-2,3-Dihydroxy-3-methylpentanoate + NADP+ <=> (R)-3-Hydroxy-3-methyl-2-oxopentanoate + NADPH + H+ (R05068, EC 1.1.1.86). Catalysed by ketol-acid reductoisomerase: X953_14705.
(9) (R)-2,3-Dihydroxy-3-methylpentanoate <=> (S)-3-Methyl-2-oxopentanoic acid. (R)-2,3-Dihydroxy-3-methylpentanoate <=> (S)-3-Methyl-2-oxopentanoic acid + H2O (R05070, EC 4.2.1.9). Catalysed by dihydroxy-acid dehydratase: X953_14720.
(10) (S)-3-Methyl-2-oxopentanoic acid <=> L-Isoleucine. L-Isoleucine + 2-Oxoglutarate <=> (S)-3-Methyl-2-oxopentanoic acid + L-Glutamate (R02199, EC 2.6.1.42). Catalysed by branched-chain amino acid aminotransferase: X953_04610.

De novo purine biosynthesis, PRPP + glutamine => IMP (module M00048, complete in this genome)
(1) 5-Phospho-alpha-D-ribose 1-diphosphate + L-Glutamine <=> 5-Phosphoribosylamine. 5-Phosphoribosylamine + Diphosphate + L-Glutamate <=> L-Glutamine + 5-Phospho-alpha-D-ribose 1-diphosphate + H2O (R01072, EC 2.4.2.14). Catalysed by amidophosphoribosyltransferase: X953_03540.
(2) 5-Phosphoribosylamine <=> 5'-Phosphoribosylglycinamide. ATP + 5-Phosphoribosylamine + Glycine <=> ADP + Orthophosphate + 5'-Phosphoribosylglycinamide (R04144, EC 6.3.4.13). Catalysed by phosphoribosylamine---glycine ligase: X953_03560.
(3) 5'-Phosphoribosylglycinamide <=> 5'-Phosphoribosyl-N-formylglycinamide. 10-Formyltetrahydrofolate + 5'-Phosphoribosylglycinamide <=> Tetrahydrofolate + 5'-Phosphoribosyl-N-formylglycinamide (R04325, EC 2.1.2.2). Catalysed by phosphoribosylglycinamide formyltransferase 1: X953_03550.
(4) 5'-Phosphoribosyl-N-formylglycinamide <=> 2-(Formamido)-N1-(5'-phosphoribosyl)acetamidine. ATP + 5'-Phosphoribosyl-N-formylglycinamide + L-Glutamine + H2O <=> ADP + Orthophosphate + 2-(Formamido)-N1-(5'-phosphoribosyl)acetamidine + L-Glutamate (R04463, EC 6.3.5.3). Catalysed by phosphoribosylformylglycinamidine synthase subunit PurS: X953_03525; phosphoribosylformylglycinamidine synthase subunit PurQ / glutaminase: X953_03530; phosphoribosylformylglycinamidine synthase subunit PurL: X953_03535.
(5) 2-(Formamido)-N1-(5'-phosphoribosyl)acetamidine <=> Aminoimidazole ribotide. ATP + 2-(Formamido)-N1-(5'-phosphoribosyl)acetamidine <=> ADP + Orthophosphate + Aminoimidazole ribotide (R04208, EC 6.3.3.1). Catalysed by phosphoribosylformylglycinamidine cyclo-ligase: X953_03545.
(6) Aminoimidazole ribotide <=> 5-Carboxyamino-1-(5-phospho-D-ribosyl)imidazole. ATP + Aminoimidazole ribotide + HCO3- <=> ADP + Orthophosphate + 5-Carboxyamino-1-(5-phospho-D-ribosyl)imidazole (R07404, EC 6.3.4.18). Catalysed by 5-(carboxyamino)imidazole ribonucleotide synthase: X953_03510.
(7) 5-Carboxyamino-1-(5-phospho-D-ribosyl)imidazole <=> 1-(5-Phospho-D-ribosyl)-5-amino-4-imidazolecarboxylate (R07405, EC 5.4.99.18). Catalysed by 5-(carboxyamino)imidazole ribonucleotide mutase: X953_03505.
(8) 1-(5-Phospho-D-ribosyl)-5-amino-4-imidazolecarboxylate <=> 1-(5'-Phosphoribosyl)-5-amino-4-(N-succinocarboxamide)-imidazole. ATP + 1-(5-Phospho-D-ribosyl)-5-amino-4-imidazolecarboxylate + L-Aspartate <=> ADP + Orthophosphate + 1-(5'-Phosphoribosyl)-5-amino-4-(N-succinocarboxamide)-imidazole (R04591, EC 6.3.2.6). Catalysed by phosphoribosylaminoimidazole-succinocarboxamide synthase: X953_03520, X953_18390.
(9) 1-(5'-Phosphoribosyl)-5-amino-4-(N-succinocarboxamide)-imidazole <=> 1-(5'-Phosphoribosyl)-5-amino-4-imidazolecarboxamide. 1-(5'-Phosphoribosyl)-5-amino-4-(N-succinocarboxamide)-imidazole <=> Fumarate + 1-(5'-Phosphoribosyl)-5-amino-4-imidazolecarboxamide (R04559, EC 4.3.2.2). Catalysed by adenylosuccinate lyase: X953_03515.
(10) 1-(5'-Phosphoribosyl)-5-amino-4-imidazolecarboxamide <=> 1-(5'-Phosphoribosyl)-5-formamido-4-imidazolecarboxamide. 10-Formyltetrahydrofolate + 1-(5'-Phosphoribosyl)-5-amino-4-imidazolecarboxamide <=> Tetrahydrofolate + 1-(5'-Phosphoribosyl)-5-formamido-4-imidazolecarboxamide (R04560, EC 2.1.2.3). Catalysed by phosphoribosylaminoimidazolecarboxamide formyltransferase / IMP cyclohydrolase: X953_03555.
(11) 1-(5'-Phosphoribosyl)-5-formamido-4-imidazolecarboxamide <=> IMP. IMP + H2O <=> 1-(5'-Phosphoribosyl)-5-formamido-4-imidazolecarboxamide (R01127, EC 3.5.4.10). Catalysed by phosphoribosylaminoimidazolecarboxamide formyltransferase / IMP cyclohydrolase: X953_03555.

Glycolysis (Embden-Meyerhof pathway), glucose => pyruvate (module M00001, complete in this genome)
(1) alpha-D-Glucose <=> alpha-D-Glucose 6-phosphate. ATP + alpha-D-Glucose <=> ADP + alpha-D-Glucose 6-phosphate (R01786, EC 2.7.1.2). Catalysed by glucokinase: X953_09880, X953_15090, X953_16725.
(2) alpha-D-Glucose 6-phosphate <=> D-Fructose 6-phosphate. Reaction R13199 (pgi), as in step 9 of module M00004.
(3) D-Fructose 6-phosphate <=> D-Fructose 1,6-bisphosphate. ATP + D-Fructose 6-phosphate <=> ADP + D-Fructose 1,6-bisphosphate (R00756, EC 2.7.1.11). Catalysed by 6-phosphofructokinase 1: X953_08705.
(4) D-Fructose 1,6-bisphosphate <=> Glycerone phosphate + D-Glyceraldehyde 3-phosphate (R01068, EC 4.1.2.13). Catalysed by fructose-bisphosphate aldolase, class I: X953_07480; fructose-bisphosphate aldolase, class II: X953_17420.
(5) Glycerone phosphate <=> D-Glyceraldehyde 3-phosphate. D-Glyceraldehyde 3-phosphate <=> Glycerone phosphate (R01015, EC 5.3.1.1). Catalysed by triosephosphate isomerase (TIM): tpiA (X953_13800).
(6) D-Glyceraldehyde 3-phosphate <=> 3-Phospho-D-glyceroyl phosphate. D-Glyceraldehyde 3-phosphate + Orthophosphate + NAD+ <=> 3-Phospho-D-glyceroyl phosphate + NADH + H+ (R01061, EC 1.2.1.12, 1.2.1.59). Catalysed by glyceraldehyde 3-phosphate dehydrogenase (phosphorylating): gapA (X953_13810); glyceraldehyde-3-phosphate dehydrogenase (NAD(P)+) (phosphorylating): gapA (X953_08770). Alternatively: D-Glyceraldehyde 3-phosphate + Orthophosphate + NADP+ <=> 3-Phospho-D-glyceroyl phosphate + NADPH + H+ (R01063, EC 1.2.1.59). Catalysed by glyceraldehyde-3-phosphate dehydrogenase (NAD(P)+) (phosphorylating): gapA.
(7) 3-Phospho-D-glyceroyl phosphate <=> 3-Phospho-D-glycerate. ATP + 3-Phospho-D-glycerate <=> ADP + 3-Phospho-D-glyceroyl phosphate (R01512, EC 2.7.2.3). Catalysed by phosphoglycerate kinase: pgk (X953_13805).
(8) 3-Phospho-D-glycerate <=> 2-Phospho-D-glycerate. 2-Phospho-D-glycerate <=> 3-Phospho-D-glycerate (R01518, EC 5.4.2.11, 5.4.2.12). Catalysed by 2,3-bisphosphoglycerate-dependent phosphoglycerate mutase: X953_18650; 2,3-bisphosphoglycerate-independent phosphoglycerate mutase: X953_13795; 2,3-bisphosphoglycerate-dependent phosphoglycerate mutase: X953_07425.
(9) 2-Phospho-D-glycerate <=> Phosphoenolpyruvate. 2-Phospho-D-glycerate <=> Phosphoenolpyruvate + H2O (R00658, EC 4.2.1.11). Catalysed by enolase 1/2/3: eno (X953_13790).
(10) Phosphoenolpyruvate <=> Pyruvate. ATP + Pyruvate <=> ADP + Phosphoenolpyruvate (R00200, EC 2.7.1.40). Catalysed by pyruvate kinase: X953_08710.

Histidine biosynthesis, PRPP => histidine (module M00026, complete in this genome)
(1) 5-Phospho-alpha-D-ribose 1-diphosphate <=> 1-(5-Phospho-D-ribosyl)-ATP. 1-(5-Phospho-D-ribosyl)-ATP + Diphosphate <=> ATP + 5-Phospho-alpha-D-ribose 1-diphosphate (R01071, EC 2.4.2.17). Catalysed by ATP phosphoribosyltransferase: X953_02640; ATP phosphoribosyltransferase regulatory subunit: X953_02645.
(2) 1-(5-Phospho-D-ribosyl)-ATP <=> Phosphoribosyl-AMP. 1-(5-Phospho-D-ribosyl)-ATP + H2O <=> Phosphoribosyl-AMP + Diphosphate (R04035, EC 3.6.1.31). Catalysed by phosphoribosyl-AMP cyclohydrolase / phosphoribosyl-ATP pyrophosphohydrolase: X953_02610.
(3) Phosphoribosyl-AMP <=> 5-(5-Phospho-D-ribosylaminoformimino)-1-(5-phosphoribosyl)-imidazole-4-carboxamide. Phosphoribosyl-AMP + H2O <=> 5-(5-Phospho-D-ribosylaminoformimino)-1-(5-phosphoribosyl)-imidazole-4-carboxamide (R04037, EC 3.5.4.19). Catalysed by phosphoribosyl-AMP cyclohydrolase / phosphoribosyl-ATP pyrophosphohydrolase: X953_02610.
(4) 5-(5-Phospho-D-ribosylaminoformimino)-1-(5-phosphoribosyl)-imidazole-4-carboxamide <=> N-(5'-Phospho-D-1'-ribulosylformimino)-5-amino-1-(5''-phospho-D-ribosyl)-4-imidazolecarboxamide (R04640, EC 5.3.1.16). Catalysed by phosphoribosylformimino-5-aminoimidazole carboxamide ribotide isomerase: X953_02620.
(5) N-(5'-Phospho-D-1'-ribulosylformimino)-5-amino-1-(5''-phospho-D-ribosyl)-4-imidazolecarboxamide <=> D-erythro-1-(Imidazol-4-yl)glycerol 3-phosphate. N-(5'-Phospho-D-1'-ribulosylformimino)-5-amino-1-(5''-phospho-D-ribosyl)-4-imidazolecarboxamide + L-Glutamine <=> D-erythro-1-(Imidazol-4-yl)glycerol 3-phosphate + 1-(5'-Phosphoribosyl)-5-amino-4-imidazolecarboxamide + L-Glutamate (R04558, EC 4.3.2.10). Catalysed by imidazole glycerol-phosphate synthase subunit HisF: X953_02615; imidazole glycerol-phosphate synthase subunit HisH: hisH (X953_02625).
(6) D-erythro-1-(Imidazol-4-yl)glycerol 3-phosphate <=> 3-(Imidazol-4-yl)-2-oxopropyl phosphate. D-erythro-1-(Imidazol-4-yl)glycerol 3-phosphate <=> 3-(Imidazol-4-yl)-2-oxopropyl phosphate + H2O (R03457, EC 4.2.1.19). Catalysed by imidazoleglycerol-phosphate dehydratase: hisB (X953_02630).
(7) 3-(Imidazol-4-yl)-2-oxopropyl phosphate <=> L-Histidinol phosphate. L-Histidinol phosphate + 2-Oxoglutarate <=> 3-(Imidazol-4-yl)-2-oxopropyl phosphate + L-Glutamate (R03243, EC 2.6.1.9). Catalysed by histidinol-phosphate aminotransferase: X953_02605, X953_10895.
(8) L-Histidinol phosphate <=> L-Histidinol. L-Histidinol phosphate + H2O <=> L-Histidinol + Orthophosphate (R03013, EC 3.1.3.15). Catalysed by histidinol-phosphatase (PHP family): X953_02650.
(9) L-Histidinol <=> L-Histidinal. L-Histidinol + NAD+ <=> L-Histidinal + NADH + H+ (R03012, EC 1.1.1.23). Catalysed by histidinol dehydrogenase: X953_02635.
(10) L-Histidinal <=> L-Histidine. L-Histidinal + H2O + NAD+ <=> L-Histidine + NADH + H+ (R01163, EC 1.1.1.23). Catalysed by histidinol dehydrogenase: X953_02635.

Lysine biosynthesis, acetyl-DAP pathway, aspartate => lysine (module M00525, complete in this genome)
(1) L-Aspartate <=> 4-Phospho-L-aspartate. ATP + L-Aspartate <=> ADP + 4-Phospho-L-aspartate (R00480, EC 2.7.2.4). Catalysed by aspartate kinase: X953_10400, X953_11640.
(2) 4-Phospho-L-aspartate <=> L-Aspartate 4-semialdehyde. L-Aspartate 4-semialdehyde + Orthophosphate + NADP+ <=> 4-Phospho-L-aspartate + NADPH + H+ (R02291, EC 1.2.1.11). Catalysed by aspartate-semialdehyde dehydrogenase: X953_11645.
